Lactobacillus helveticus strain 459_LHEL (Tjmoutinho/Lactobacillus): Arginine and proline metabolism
Organism: Lactobacillus helveticus
6 reactions and 3 genes.
The model file names no subsystems; reactions are grouped by the subsystem or pathway that their identifiers have in BiGG, VMH, KEGG or MetaCyc, so a group may be only a fragment of its pathway.

1. L-glutamate 5-semialdehyde dehydratase (spontaneous) (rxn02374_c)
   L-Glutamate5-semialdehyde => H2O + H+ + 1-Pyrroline-5-carboxylate  (cytosol)

2. gamma-glutamyl-gamma aminobutyric acid dehydrogenase (rxn05127_c), EC 1.2.1.-
   H2O + NADP + gamma-glutamyl-gamma-butyraldehyde => NADPH + 2 H+ + gamma-Glutamyl-GABA  (cytosol)
   Genes: 1587_._24_._peg_._1131

3. N2-Acetyl-L-ornithine amidohydrolase (rxn00469_c), EC 3.5.1.14, 3.5.1.16
   H2O + N-Acetylornithine <=> Acetate + Ornithine  (cytosol)
   Genes: 1587_._24_._peg_._1906

4. L-ornithine carboxy-lyase (putrescine-forming) (rxn00470_c), EC 4.1.1.17
   Ornithine + H+ => CO2 + Putrescine  (cytosol)
   Genes: 1587_._24_._peg_._857

5. 4-aminobutanal:NAD+ 1-oxidoreductase (rxn01851_c), EC 1.2.1.-, 1.2.1.19, 1.2.1.3
   H2O + NAD + 4-Aminobutanal => NADH + 2 H+ + GABA  (cytosol)
   Genes: 1587_._24_._peg_._1131

6. rxn05126 (rxn05126_c), EC 1.2.1.-
   H2O + NAD + gamma-glutamyl-gamma-butyraldehyde => NADH + 2 H+ + gamma-Glutamyl-GABA  (cytosol)
   Genes: 1587_._24_._peg_._1131

Genes: 1587_._24_._peg_._857, 1587_._24_._peg_._1131, 1587_._24_._peg_._1906